ah2.chip8.200301_constrained (YahyaFarooqi/AntiGEM): Glycine and Serine Metabolism
Organism: Bacillus subtilis subsp. subtilis str. 168
4 reactions and 4 genes.
The model file names no subsystems; reactions are grouped by the subsystem or pathway that their identifiers have in BiGG, VMH, KEGG or MetaCyc, so a group may be only a fragment of its pathway.

1. Phosphoglycerate dehydrogenase (PGCD), EC 1.1.1.95
   3-Phospho-D-glycerate + NAD+ => 3-Phosphohydroxypyruvate + H+ + NADH  (cytosol)
   Genes: serA

2. Phosphoserine transaminase (PSERT), EC 2.6.1.52
   3-Phosphohydroxypyruvate + L-Glutamate => 2-Oxoglutarate + O-Phospho-L-serine  (cytosol)
   Genes: serC

3. Phosphoserine phosphatase (L-serine) (PSP_L), EC 3.1.3.3
   H2O + O-Phospho-L-serine => Phosphate + L-Serine  (cytosol)
   Genes: rsbX

4. Glycine hydroxymethyltransferase, reversible (GHMT2r), EC 2.1.2.1
   L-Serine + 5,6,7,8-Tetrahydrofolate => Glycine + H2O + 5,10-Methylenetetrahydrofolate  (cytosol)
   Genes: glyA

Genes: glyA, serC, rsbX, serA